A KEGG organism pathway
Organism: Haloquadratum walsbyi DSM 16790 (Prokaryotes > Archaea > Methanobacteriota > Haloquadratum)
Derived from the reference map by orthology, which does not show that the pathway is active here.

## Reaction sequence 1 (genes listed for only part of it)
Step 1: Chorismate <=> Isochorismate (R01717, EC 5.4.4.2). Catalysed by menaquinone-specific isochorismate synthase: menF (HQ_1872A).
Step 2: Isochorismate => 2-Succinyl-5-enolpyruvyl-6-hydroxy-3-cyclohexene-1-carboxylate. Isochorismate + 2-Oxoglutarate <=> 2-Succinyl-5-enolpyruvyl-6-hydroxy-3-cyclohexene-1-carboxylate + CO2 (R08165, EC 2.2.1.9). Catalysed by 2-succinyl-5-enolpyruvyl-6-hydroxy-3-cyclohexene-1-carboxylate synthase: menD (HQ_1873A).
Step 3: 2-Succinyl-5-enolpyruvyl-6-hydroxy-3-cyclohexene-1-carboxylate => (1R,6R)-6-Hydroxy-2-succinylcyclohexa-2,4-diene-1-carboxylate. Reaction R08166. No gene is listed for this step.
Step 4: (1R,6R)-6-Hydroxy-2-succinylcyclohexa-2,4-diene-1-carboxylate => 2-Succinylbenzoate. 2-Succinylbenzoate + H2O <=> (1R,6R)-6-Hydroxy-2-succinylcyclohexa-2,4-diene-1-carboxylate (R04031, EC 4.2.1.113). Catalysed by o-succinylbenzoate synthase: menC (HQ_1876A).
Step 5: 2-Succinylbenzoate => 2-Succinylbenzoyl-CoA. ATP + 2-Succinylbenzoate + CoA <=> AMP + Diphosphate + 2-Succinylbenzoyl-CoA (R04030, EC 6.2.1.26). Catalysed by o-succinylbenzoate---CoA ligase: menE (HQ_2402A).
Step 6: 2-Succinylbenzoyl-CoA <=> 1,4-Dihydroxy-2-naphthoyl-CoA. 2-Succinylbenzoyl-CoA <=> 1,4-Dihydroxy-2-naphthoyl-CoA + H2O (R07263, EC 4.1.3.36). Catalysed by naphthoate synthase: menB (HQ_1874A).
Step 7: 1,4-Dihydroxy-2-naphthoyl-CoA => 1,4-Dihydroxy-2-naphthoate. Reaction R07262. No gene is listed for this step.
Step 8: 1,4-Dihydroxy-2-naphthoate + all-trans-Polyprenyl diphosphate => Demethylmenaquinol. all-trans-Polyprenyl diphosphate + 1,4-Dihydroxy-2-naphthoate <=> Demethylmenaquinol + Diphosphate + CO2 (R10757, EC 2.5.1.74). Catalysed by 1,4-dihydroxy-2-naphthoate polyprenyltransferase: menA2 (HQ_1426A), menA1 (HQ_1875A).
Step 9: Demethylmenaquinol => Menaquinol. Reaction R09736. No gene is listed for this step.

## Compounds on the reference map, across all species
L-Tyrosine; 4-Hydroxybenzoate; p-Coumaroyl-CoA; Chorismate; Geranyl diphosphate; Geranylgeranyl diphosphate; Ubiquinol; trans-Cinnamate; Homogentisate; 4-Coumarate; Menaquinone; Isochorismate; 3-(4-Hydroxyphenyl)pyruvate; Phylloquinone; alpha-Tocopherol; gamma-Tocopherol; 2-Succinylbenzoate; 4-Hydroxybenzoyl-CoA; 2-Succinylbenzoyl-CoA; Phylloquinol; 1,4-Dihydroxy-2-naphthoate; (R)-3-(4-Hydroxyphenyl)lactate; 4-(beta-D-Glucosyloxy)benzoate; all-trans-Nonaprenyl diphosphate; Phytyl diphosphate; 2-Polyprenylphenol; (1R,6R)-6-Hydroxy-2-succinylcyclohexa-2,4-diene-1-carboxylate; Menaquinol; all-trans-Polyprenyl diphosphate; 4-Hydroxy-3-polyprenylbenzoate; Vitamin K1 epoxide; Spirodilactone; Geranylhydroquinone; 2-Phytyl-1,4-naphthoquinone; delta-Tocopherol; beta-Tocopherol; alpha-Tocotrienol; beta-Tocotrienol; gamma-Tocotrienol; delta-Tocotrienol; 1,4-Dihydroxy-2-naphthoyl-CoA; 2-Methyl-6-phytylquinol; 2,3-Dimethyl-5-phytylquinol; 2-Succinyl-5-enolpyruvyl-6-hydroxy-3-cyclohexene-1-carboxylate; Plastoquinol-9; Futalosine; Dehypoxanthine futalosine; Cyclic dehypoxanthine futalosine; 1,4-Dihydroxy-6-naphthoate; Shikonin; 2-Polyprenyl-6-hydroxyphenol; 2-Polyprenyl-6-methoxyphenol; 3,4-Dihydroxy-5-polyprenylbenzoate; 3-Methoxy-4-hydroxy-5-polyprenylbenzoate; 2-Methyl-6-solanyl-1,4-benzoquinol; Geranyl-hydroxybenzoate; 3''-Hydroxy-geranylhydroquinone; Deoxyshikonin; Dihydroechinofuran; Dihydroshikonofuran; Demethylmenaquinol; 2-Methoxy-6-all-trans-polyprenyl-1,4-benzoquinol; 5-Methoxy-2-methyl-3-(all-trans-polyprenyl)benzene-1,4-diol; 2,3-Epoxymenaquinone; 6-Geranylgeranyl-2-methylbenzene-1,4-diol; 6-Geranylgeranyl-2,3-dimethylbenzene-1,4-diol; 3-[(1-Carboxyvinyl)oxy]benzoate; 6-Amino-6-deoxyfutalosine; Demethylphylloquinol; 3-Demethylubiquinol; 2-Carboxy-1,4-naphthoquinone

This pathway is Ubiquinone and other terpenoid-quinone biosynthesis - Haloquadratum walsbyi DSM 16790.
KEGG pathway hwa00130
Class: Metabolism > Metabolism of cofactors and vitamins

Ubiquinone (UQ), also called coenzyme Q, and plastoquinone (PQ) are electron carriers in oxidative phosphorylation and photosynthesis, respectively. The quinoid nucleus of ubiquinone is derived from the shikimate pathway; 4-hydroxybenzoate is directly formed from chorismate in bacteria, while it can be formed from either chorismate or tyrosine in yeast. The following biosynthesis of terpenoid moiety involves reactions of prenylation, decarboxylation, and three hydroxylations alternating with three methylations. The order of these reactions are somewhat different between bacteria and yeast. Phylloquinone (vitamin K1), menaquinone (vitamin K2), and tocopherol (vitamin E) are fat-soluble vitamins. Phylloquinone is a compound present in all photosynthetic plants serving as a cofactor for photosystem I-mediated electron transport. Menaquinone is an obligatory component of the electron-transfer pathway in bacteria.

## Related pathways
Oxidative phosphorylation; Phenylalanine, tyrosine and tryptophan biosynthesis; Terpenoid backbone biosynthesis
